Transport reactions in Homo sapiens (part 18 of 27)
Subsystem of ecModel_batch (SysBioChalmers/EnzymeConstrained_humanModels), a genome-scale metabolic model of Homo sapiens. It holds 5462 reactions and 575 genes.

reaction | equation | compartment | EC | gene rule | PMID
HMR_0278No11: (No11) | 4.6296e-05 prot_P51161 [extracellular] + pmet_HMR_0278 [extracellular] -> nonadecylic acid [cytosol] | several | - | FABP6 | -
HMR_0278No12: (No12) | 4.6296e-05 prot_P15090 [extracellular] + pmet_HMR_0278 [extracellular] -> nonadecylic acid [cytosol] | several | - | FABP4 | -
HMR_0278No13: (No13) | 4.6296e-05 prot_A6NFH5 [extracellular] + pmet_HMR_0278 [extracellular] -> nonadecylic acid [cytosol] | several | - | FABP12 | -
HMR_0278No14: (No14) | 4.6296e-05 prot_Q0Z7S8 [extracellular] + pmet_HMR_0278 [extracellular] -> nonadecylic acid [cytosol] | several | - | FABP9 | -
HMR_0307: HMR 0307 | ATP [cytosol] + H2O [cytosol] + mead acid [cytosol] -> ADP [cytosol] + mead acid [extracellular] + Pi [cytosol] | several | - | ABCA1 | -
arm_HMR_0304: (arm) | mead acid -> pmet_HMR_0304 | extracellular | - | SLC27A6 or FABP3 or SLC27A1 or CD36 or SLC27A3 or FABP2 or FABP1 or FABP7 or FABP5 or SLC27A4 or FABP6 or FABP4 or FABP12 or FABP9 or ENSG00000263163 | -
HMR_0304No1: (No1) | 4.6296e-05 prot_Q9Y2P4 [extracellular] + pmet_HMR_0304 [extracellular] -> mead acid [cytosol] | several | - | SLC27A6 | -
HMR_0304No2: (No2) | 4.6296e-05 prot_P05413 [extracellular] + pmet_HMR_0304 [extracellular] -> mead acid [cytosol] | several | - | FABP3 | -
HMR_0304No3: (No3) | 4.6296e-05 prot_Q6PCB7 [extracellular] + pmet_HMR_0304 [extracellular] -> mead acid [cytosol] | several | - | SLC27A1 | -
HMR_0304No4: (No4) | 4.6296e-05 prot_P16671 [extracellular] + pmet_HMR_0304 [extracellular] -> mead acid [cytosol] | several | - | CD36 | -
HMR_0304No5: (No5) | 4.6296e-05 prot_Q5K4L6 [extracellular] + pmet_HMR_0304 [extracellular] -> mead acid [cytosol] | several | - | SLC27A3 | -
HMR_0304No6: (No6) | 4.6296e-05 prot_P12104 [extracellular] + pmet_HMR_0304 [extracellular] -> mead acid [cytosol] | several | - | FABP2 | -
HMR_0304No7: (No7) | 4.6296e-05 prot_P07148 [extracellular] + pmet_HMR_0304 [extracellular] -> mead acid [cytosol] | several | - | FABP1 | -
HMR_0304No8: (No8) | 4.6296e-05 prot_O15540 [extracellular] + pmet_HMR_0304 [extracellular] -> mead acid [cytosol] | several | - | FABP7 | -
HMR_0304No9: (No9) | 4.6296e-05 prot_Q01469 [extracellular] + pmet_HMR_0304 [extracellular] -> mead acid [cytosol] | several | - | FABP5 | -
HMR_0304No10: (No10) | 4.6296e-05 prot_Q6P1M0 [extracellular] + pmet_HMR_0304 [extracellular] -> mead acid [cytosol] | several | - | SLC27A4 | -
HMR_0304No11: (No11) | 4.6296e-05 prot_P51161 [extracellular] + pmet_HMR_0304 [extracellular] -> mead acid [cytosol] | several | - | FABP6 | -
HMR_0304No12: (No12) | 4.6296e-05 prot_P15090 [extracellular] + pmet_HMR_0304 [extracellular] -> mead acid [cytosol] | several | - | FABP4 | -
HMR_0304No13: (No13) | 4.6296e-05 prot_A6NFH5 [extracellular] + pmet_HMR_0304 [extracellular] -> mead acid [cytosol] | several | - | FABP12 | -
HMR_0304No14: (No14) | 4.6296e-05 prot_Q0Z7S8 [extracellular] + pmet_HMR_0304 [extracellular] -> mead acid [cytosol] | several | - | FABP9 | -
HMR_0329: HMR 0329 | ATP [cytosol] + H2O [cytosol] + tricosanoic acid [cytosol] -> ADP [cytosol] + Pi [cytosol] + tricosanoic acid [extracellular] | several | - | ABCA1 | -
arm_HMR_0326: (arm) | tricosanoic acid -> pmet_HMR_0326 | extracellular | - | SLC27A6 or FABP3 or SLC27A1 or CD36 or SLC27A3 or FABP2 or FABP1 or FABP7 or FABP5 or SLC27A4 or FABP6 or FABP4 or FABP12 or FABP9 or ENSG00000263163 | -
HMR_0326No1: (No1) | 4.6296e-05 prot_Q9Y2P4 [extracellular] + pmet_HMR_0326 [extracellular] -> tricosanoic acid [cytosol] | several | - | SLC27A6 | -
HMR_0326No2: (No2) | 4.6296e-05 prot_P05413 [extracellular] + pmet_HMR_0326 [extracellular] -> tricosanoic acid [cytosol] | several | - | FABP3 | -
HMR_0326No3: (No3) | 4.6296e-05 prot_Q6PCB7 [extracellular] + pmet_HMR_0326 [extracellular] -> tricosanoic acid [cytosol] | several | - | SLC27A1 | -
HMR_0326No4: (No4) | 4.6296e-05 prot_P16671 [extracellular] + pmet_HMR_0326 [extracellular] -> tricosanoic acid [cytosol] | several | - | CD36 | -
HMR_0326No5: (No5) | 4.6296e-05 prot_Q5K4L6 [extracellular] + pmet_HMR_0326 [extracellular] -> tricosanoic acid [cytosol] | several | - | SLC27A3 | -
HMR_0326No6: (No6) | 4.6296e-05 prot_P12104 [extracellular] + pmet_HMR_0326 [extracellular] -> tricosanoic acid [cytosol] | several | - | FABP2 | -
HMR_0326No7: (No7) | 4.6296e-05 prot_P07148 [extracellular] + pmet_HMR_0326 [extracellular] -> tricosanoic acid [cytosol] | several | - | FABP1 | -
HMR_0326No8: (No8) | 4.6296e-05 prot_O15540 [extracellular] + pmet_HMR_0326 [extracellular] -> tricosanoic acid [cytosol] | several | - | FABP7 | -
HMR_0326No9: (No9) | 4.6296e-05 prot_Q01469 [extracellular] + pmet_HMR_0326 [extracellular] -> tricosanoic acid [cytosol] | several | - | FABP5 | -
HMR_0326No10: (No10) | 4.6296e-05 prot_Q6P1M0 [extracellular] + pmet_HMR_0326 [extracellular] -> tricosanoic acid [cytosol] | several | - | SLC27A4 | -
HMR_0326No11: (No11) | 4.6296e-05 prot_P51161 [extracellular] + pmet_HMR_0326 [extracellular] -> tricosanoic acid [cytosol] | several | - | FABP6 | -
HMR_0326No12: (No12) | 4.6296e-05 prot_P15090 [extracellular] + pmet_HMR_0326 [extracellular] -> tricosanoic acid [cytosol] | several | - | FABP4 | -
HMR_0326No13: (No13) | 4.6296e-05 prot_A6NFH5 [extracellular] + pmet_HMR_0326 [extracellular] -> tricosanoic acid [cytosol] | several | - | FABP12 | -
HMR_0326No14: (No14) | 4.6296e-05 prot_Q0Z7S8 [extracellular] + pmet_HMR_0326 [extracellular] -> tricosanoic acid [cytosol] | several | - | FABP9 | -
HMR_0339 | ATP [cytosol] + H2O [cytosol] + nervonic acid [cytosol] -> ADP [cytosol] + nervonic acid [extracellular] + Pi [cytosol] | several | - | ABCA1 | -
arm_HMR_0336: (arm) | nervonic acid -> pmet_HMR_0336 | extracellular | - | SLC27A6 or FABP3 or SLC27A1 or CD36 or SLC27A3 or FABP2 or FABP1 or FABP7 or FABP5 or SLC27A4 or FABP6 or FABP4 or FABP12 or FABP9 or ENSG00000263163 | -
HMR_0336No1: (No1) | 4.6296e-05 prot_Q9Y2P4 [extracellular] + pmet_HMR_0336 [extracellular] -> nervonic acid [cytosol] | several | - | SLC27A6 | -
HMR_0336No2: (No2) | 4.6296e-05 prot_P05413 [extracellular] + pmet_HMR_0336 [extracellular] -> nervonic acid [cytosol] | several | - | FABP3 | -
HMR_0336No3: (No3) | 4.6296e-05 prot_Q6PCB7 [extracellular] + pmet_HMR_0336 [extracellular] -> nervonic acid [cytosol] | several | - | SLC27A1 | -
HMR_0336No4: (No4) | 4.6296e-05 prot_P16671 [extracellular] + pmet_HMR_0336 [extracellular] -> nervonic acid [cytosol] | several | - | CD36 | -
HMR_0336No5: (No5) | 4.6296e-05 prot_Q5K4L6 [extracellular] + pmet_HMR_0336 [extracellular] -> nervonic acid [cytosol] | several | - | SLC27A3 | -
HMR_0336No6: (No6) | 4.6296e-05 prot_P12104 [extracellular] + pmet_HMR_0336 [extracellular] -> nervonic acid [cytosol] | several | - | FABP2 | -
HMR_0336No7: (No7) | 4.6296e-05 prot_P07148 [extracellular] + pmet_HMR_0336 [extracellular] -> nervonic acid [cytosol] | several | - | FABP1 | -
HMR_0336No8: (No8) | 4.6296e-05 prot_O15540 [extracellular] + pmet_HMR_0336 [extracellular] -> nervonic acid [cytosol] | several | - | FABP7 | -
HMR_0336No9: (No9) | 4.6296e-05 prot_Q01469 [extracellular] + pmet_HMR_0336 [extracellular] -> nervonic acid [cytosol] | several | - | FABP5 | -
HMR_0336No10: (No10) | 4.6296e-05 prot_Q6P1M0 [extracellular] + pmet_HMR_0336 [extracellular] -> nervonic acid [cytosol] | several | - | SLC27A4 | -
HMR_0336No11: (No11) | 4.6296e-05 prot_P51161 [extracellular] + pmet_HMR_0336 [extracellular] -> nervonic acid [cytosol] | several | - | FABP6 | -
HMR_0336No12: (No12) | 4.6296e-05 prot_P15090 [extracellular] + pmet_HMR_0336 [extracellular] -> nervonic acid [cytosol] | several | - | FABP4 | -
HMR_0336No13: (No13) | 4.6296e-05 prot_A6NFH5 [extracellular] + pmet_HMR_0336 [extracellular] -> nervonic acid [cytosol] | several | - | FABP12 | -
HMR_0336No14: (No14) | 4.6296e-05 prot_Q0Z7S8 [extracellular] + pmet_HMR_0336 [extracellular] -> nervonic acid [cytosol] | several | - | FABP9 | -
arm_HMR_8947: (arm) | Na+ + nervonic acid -> pmet_HMR_8947 | extracellular | - | SLC27A6 or SLC27A1 or SLC27A3 or SLC27A4 or ENSG00000263163 | -
HMR_8947No1: (No1) | 4.6296e-05 prot_Q9Y2P4 [extracellular] + pmet_HMR_8947 [extracellular] -> Na+ [cytosol] + nervonic acid [cytosol] | several | - | SLC27A6 | -
HMR_8947No2: (No2) | 4.6296e-05 prot_Q6PCB7 [extracellular] + pmet_HMR_8947 [extracellular] -> Na+ [cytosol] + nervonic acid [cytosol] | several | - | SLC27A1 | -
HMR_8947No3: (No3) | 4.6296e-05 prot_Q5K4L6 [extracellular] + pmet_HMR_8947 [extracellular] -> Na+ [cytosol] + nervonic acid [cytosol] | several | - | SLC27A3 | -
HMR_8947No4: (No4) | 4.6296e-05 prot_Q6P1M0 [extracellular] + pmet_HMR_8947 [extracellular] -> Na+ [cytosol] + nervonic acid [cytosol] | several | - | SLC27A4 | -
arm_NRVNCABCt: Transport of 15-Tetracosenoate, Diffusion (arm) | ATP [cytosol] + H2O [cytosol] + nervonic acid [extracellular] -> pmet_NRVNCABCt [cytosol] | several | - | SLC27A5 or SLC27A6 or SLC27A1 or SLC27A2 or SLC27A3 or SLC27A4 or ENSG00000263163 | -
NRVNCABCtNo1: Transport of 15-Tetracosenoate, Diffusion (No1) | 0.00017815 prot_Q9Y2P5 [extracellular] + pmet_NRVNCABCt [cytosol] -> ADP [cytosol] + H+ [cytosol] + nervonic acid [cytosol] + Pi [cytosol] | several | - | SLC27A5 | -
NRVNCABCtNo2: Transport of 15-Tetracosenoate, Diffusion (No2) | 0.0095785 prot_Q9Y2P4 [extracellular] + pmet_NRVNCABCt [cytosol] -> ADP [cytosol] + H+ [cytosol] + nervonic acid [cytosol] + Pi [cytosol] | several | - | SLC27A6 | -
NRVNCABCtNo3: Transport of 15-Tetracosenoate, Diffusion (No3) | 4.6296e-05 prot_Q6PCB7 [extracellular] + pmet_NRVNCABCt [cytosol] -> ADP [cytosol] + H+ [cytosol] + nervonic acid [cytosol] + Pi [cytosol] | several | - | SLC27A1 | -
NRVNCABCtNo4: Transport of 15-Tetracosenoate, Diffusion (No4) | 0.0095785 prot_O14975 [extracellular] + pmet_NRVNCABCt [cytosol] -> ADP [cytosol] + H+ [cytosol] + nervonic acid [cytosol] + Pi [cytosol] | several | - | SLC27A2 | -
NRVNCABCtNo5: Transport of 15-Tetracosenoate, Diffusion (No5) | 4.6296e-05 prot_Q5K4L6 [extracellular] + pmet_NRVNCABCt [cytosol] -> ADP [cytosol] + H+ [cytosol] + nervonic acid [cytosol] + Pi [cytosol] | several | - | SLC27A3 | -
NRVNCABCtNo6: Transport of 15-Tetracosenoate, Diffusion (No6) | 4.6296e-05 prot_Q6P1M0 [extracellular] + pmet_NRVNCABCt [cytosol] -> ADP [cytosol] + H+ [cytosol] + nervonic acid [cytosol] + Pi [cytosol] | several | - | SLC27A4 | -
HMR_0347: HMR 0347 | ATP [cytosol] + H2O [cytosol] + ximenic acid [cytosol] -> ADP [cytosol] + Pi [cytosol] + ximenic acid [extracellular] | several | - | ABCA1 | -
arm_HMR_0344: (arm) | ximenic acid -> pmet_HMR_0344 | extracellular | - | SLC27A6 or FABP3 or SLC27A1 or CD36 or SLC27A3 or FABP2 or FABP1 or FABP7 or FABP5 or SLC27A4 or FABP6 or FABP4 or FABP12 or FABP9 or ENSG00000263163 | -
HMR_0344No1: (No1) | 4.6296e-05 prot_Q9Y2P4 [extracellular] + pmet_HMR_0344 [extracellular] -> ximenic acid [cytosol] | several | - | SLC27A6 | -
HMR_0344No2: (No2) | 4.6296e-05 prot_P05413 [extracellular] + pmet_HMR_0344 [extracellular] -> ximenic acid [cytosol] | several | - | FABP3 | -
HMR_0344No3: (No3) | 4.6296e-05 prot_Q6PCB7 [extracellular] + pmet_HMR_0344 [extracellular] -> ximenic acid [cytosol] | several | - | SLC27A1 | -
HMR_0344No4: (No4) | 4.6296e-05 prot_P16671 [extracellular] + pmet_HMR_0344 [extracellular] -> ximenic acid [cytosol] | several | - | CD36 | -
HMR_0344No5: (No5) | 4.6296e-05 prot_Q5K4L6 [extracellular] + pmet_HMR_0344 [extracellular] -> ximenic acid [cytosol] | several | - | SLC27A3 | -
HMR_0344No6: (No6) | 4.6296e-05 prot_P12104 [extracellular] + pmet_HMR_0344 [extracellular] -> ximenic acid [cytosol] | several | - | FABP2 | -
HMR_0344No7: (No7) | 4.6296e-05 prot_P07148 [extracellular] + pmet_HMR_0344 [extracellular] -> ximenic acid [cytosol] | several | - | FABP1 | -
HMR_0344No8: (No8) | 4.6296e-05 prot_O15540 [extracellular] + pmet_HMR_0344 [extracellular] -> ximenic acid [cytosol] | several | - | FABP7 | -
HMR_0344No9: (No9) | 4.6296e-05 prot_Q01469 [extracellular] + pmet_HMR_0344 [extracellular] -> ximenic acid [cytosol] | several | - | FABP5 | -
HMR_0344No10: (No10) | 4.6296e-05 prot_Q6P1M0 [extracellular] + pmet_HMR_0344 [extracellular] -> ximenic acid [cytosol] | several | - | SLC27A4 | -
HMR_0344No11: (No11) | 4.6296e-05 prot_P51161 [extracellular] + pmet_HMR_0344 [extracellular] -> ximenic acid [cytosol] | several | - | FABP6 | -
HMR_0344No12: (No12) | 4.6296e-05 prot_P15090 [extracellular] + pmet_HMR_0344 [extracellular] -> ximenic acid [cytosol] | several | - | FABP4 | -
HMR_0344No13: (No13) | 4.6296e-05 prot_A6NFH5 [extracellular] + pmet_HMR_0344 [extracellular] -> ximenic acid [cytosol] | several | - | FABP12 | -
HMR_0344No14: (No14) | 4.6296e-05 prot_Q0Z7S8 [extracellular] + pmet_HMR_0344 [extracellular] -> ximenic acid [cytosol] | several | - | FABP9 | -
HMR_0355 | ATP [cytosol] + H2O [cytosol] + stearidonic acid [cytosol] -> ADP [cytosol] + Pi [cytosol] + stearidonic acid [extracellular] | several | - | ABCA1 | -
arm_HMR_0352: (arm) | stearidonic acid -> pmet_HMR_0352 | extracellular | - | SLC27A6 or FABP3 or SLC27A1 or CD36 or SLC27A3 or FABP2 or FABP1 or FABP7 or FABP5 or SLC27A4 or FABP6 or FABP4 or FABP12 or FABP9 or ENSG00000263163 | -
HMR_0352No1: (No1) | 4.6296e-05 prot_Q9Y2P4 [extracellular] + pmet_HMR_0352 [extracellular] -> stearidonic acid [cytosol] | several | - | SLC27A6 | -
r1517: ATP-Binding Cassette (ABC) Tcdb:3.A.1.211.1 | ATP [cytosol] + H2O [cytosol] + stearidonic acid [cytosol] -> ADP [cytosol] + H+ [cytosol] + Pi [cytosol] + stearidonic acid [extracellular] | several | 1.3.3.6 | ABCA1 | -
HMR_0352No2: (No2) | 4.6296e-05 prot_P05413 [extracellular] + pmet_HMR_0352 [extracellular] -> stearidonic acid [cytosol] | several | - | FABP3 | -
HMR_0352No3: (No3) | 4.6296e-05 prot_Q6PCB7 [extracellular] + pmet_HMR_0352 [extracellular] -> stearidonic acid [cytosol] | several | - | SLC27A1 | -
HMR_0352No4: (No4) | 4.6296e-05 prot_P16671 [extracellular] + pmet_HMR_0352 [extracellular] -> stearidonic acid [cytosol] | several | - | CD36 | -
HMR_0352No5: (No5) | 4.6296e-05 prot_Q5K4L6 [extracellular] + pmet_HMR_0352 [extracellular] -> stearidonic acid [cytosol] | several | - | SLC27A3 | -
HMR_0352No6: (No6) | 4.6296e-05 prot_P12104 [extracellular] + pmet_HMR_0352 [extracellular] -> stearidonic acid [cytosol] | several | - | FABP2 | -
HMR_0352No7: (No7) | 4.6296e-05 prot_P07148 [extracellular] + pmet_HMR_0352 [extracellular] -> stearidonic acid [cytosol] | several | - | FABP1 | -
HMR_0352No8: (No8) | 4.6296e-05 prot_O15540 [extracellular] + pmet_HMR_0352 [extracellular] -> stearidonic acid [cytosol] | several | - | FABP7 | -
HMR_0352No9: (No9) | 4.6296e-05 prot_Q01469 [extracellular] + pmet_HMR_0352 [extracellular] -> stearidonic acid [cytosol] | several | - | FABP5 | -
HMR_0352No10: (No10) | 4.6296e-05 prot_Q6P1M0 [extracellular] + pmet_HMR_0352 [extracellular] -> stearidonic acid [cytosol] | several | - | SLC27A4 | -
HMR_0352No11: (No11) | 4.6296e-05 prot_P51161 [extracellular] + pmet_HMR_0352 [extracellular] -> stearidonic acid [cytosol] | several | - | FABP6 | -
HMR_0352No12: (No12) | 4.6296e-05 prot_P15090 [extracellular] + pmet_HMR_0352 [extracellular] -> stearidonic acid [cytosol] | several | - | FABP4 | -
HMR_0352No13: (No13) | 4.6296e-05 prot_A6NFH5 [extracellular] + pmet_HMR_0352 [extracellular] -> stearidonic acid [cytosol] | several | - | FABP12 | -
HMR_0352No14: (No14) | 4.6296e-05 prot_Q0Z7S8 [extracellular] + pmet_HMR_0352 [extracellular] -> stearidonic acid [cytosol] | several | - | FABP9 | -
HMR_0359: HMR 0359 | ATP [cytosol] + H2O [cytosol] + omega-3-arachidonic acid [cytosol] -> ADP [cytosol] + omega-3-arachidonic acid [extracellular] + Pi [cytosol] | several | - | ABCA1 | -
arm_HMR_0356: (arm) | omega-3-arachidonic acid -> pmet_HMR_0356 | extracellular | - | SLC27A6 or FABP3 or SLC27A1 or CD36 or SLC27A3 or FABP2 or FABP1 or FABP7 or FABP5 or SLC27A4 or FABP6 or FABP4 or FABP12 or FABP9 or ENSG00000263163 | -
HMR_0356No1: (No1) | 4.6296e-05 prot_Q9Y2P4 [extracellular] + pmet_HMR_0356 [extracellular] -> omega-3-arachidonic acid [cytosol] | several | - | SLC27A6 | -
HMR_0356No2: (No2) | 4.6296e-05 prot_P05413 [extracellular] + pmet_HMR_0356 [extracellular] -> omega-3-arachidonic acid [cytosol] | several | - | FABP3 | -
HMR_0356No3: (No3) | 4.6296e-05 prot_Q6PCB7 [extracellular] + pmet_HMR_0356 [extracellular] -> omega-3-arachidonic acid [cytosol] | several | - | SLC27A1 | -
HMR_0356No4: (No4) | 4.6296e-05 prot_P16671 [extracellular] + pmet_HMR_0356 [extracellular] -> omega-3-arachidonic acid [cytosol] | several | - | CD36 | -
HMR_0356No5: (No5) | 4.6296e-05 prot_Q5K4L6 [extracellular] + pmet_HMR_0356 [extracellular] -> omega-3-arachidonic acid [cytosol] | several | - | SLC27A3 | -
HMR_0356No6: (No6) | 4.6296e-05 prot_P12104 [extracellular] + pmet_HMR_0356 [extracellular] -> omega-3-arachidonic acid [cytosol] | several | - | FABP2 | -
HMR_0356No7: (No7) | 4.6296e-05 prot_P07148 [extracellular] + pmet_HMR_0356 [extracellular] -> omega-3-arachidonic acid [cytosol] | several | - | FABP1 | -
HMR_0356No8: (No8) | 4.6296e-05 prot_O15540 [extracellular] + pmet_HMR_0356 [extracellular] -> omega-3-arachidonic acid [cytosol] | several | - | FABP7 | -
HMR_0356No9: (No9) | 4.6296e-05 prot_Q01469 [extracellular] + pmet_HMR_0356 [extracellular] -> omega-3-arachidonic acid [cytosol] | several | - | FABP5 | -
HMR_0356No10: (No10) | 4.6296e-05 prot_Q6P1M0 [extracellular] + pmet_HMR_0356 [extracellular] -> omega-3-arachidonic acid [cytosol] | several | - | SLC27A4 | -
HMR_0356No11: (No11) | 4.6296e-05 prot_P51161 [extracellular] + pmet_HMR_0356 [extracellular] -> omega-3-arachidonic acid [cytosol] | several | - | FABP6 | -
HMR_0356No12: (No12) | 4.6296e-05 prot_P15090 [extracellular] + pmet_HMR_0356 [extracellular] -> omega-3-arachidonic acid [cytosol] | several | - | FABP4 | -
HMR_0356No13: (No13) | 4.6296e-05 prot_A6NFH5 [extracellular] + pmet_HMR_0356 [extracellular] -> omega-3-arachidonic acid [cytosol] | several | - | FABP12 | -
HMR_0356No14: (No14) | 4.6296e-05 prot_Q0Z7S8 [extracellular] + pmet_HMR_0356 [extracellular] -> omega-3-arachidonic acid [cytosol] | several | - | FABP9 | -
HMR_0444 | glycerol [cytosol] -> glycerol [extracellular] | several | - | AQP7 or AQP3 or AQP7B | -
H2OGLYAQPt: Water And Glycerol Transport by Aqp | glycerol [extracellular] + H2O [extracellular] -> glycerol [cytosol] + H2O [cytosol] | several | - | AQP9 or AQP10 or AQP7 or AQP3 | -
HMR_0446 | glycerol [cytosol] -> glycerol [mitochondria] | several | - | - | -
HMR_0446_REV: (reversible) | glycerol [mitochondria] -> glycerol [cytosol] | several | - | - | -
H2OGLYAQPt_REV: Water And Glycerol Transport by Aqp (reversible) | glycerol [cytosol] + H2O [cytosol] -> glycerol [extracellular] + H2O [extracellular] | several | - | AQP9 or AQP10 or AQP7 or AQP3 | -
HMR_0444_REV: (reversible) | glycerol [extracellular] -> glycerol [cytosol] | several | - | AQP7 or AQP3 or AQP7B | -
HMR_0770: HMR 0770 | glucosylceramide pool [cytosol] -> glucosylceramide pool [extracellular] | several | - | GLTP | -
HMR_0770_REV: (reversible) | glucosylceramide pool [extracellular] -> glucosylceramide pool [cytosol] | several | - | GLTP | -
HMR_8146 | glucosylceramide pool [cytosol] -> glucosylceramide pool [Golgi apparatus] | several | - | CERT1 | -
HMR_8146_REV: (reversible) | glucosylceramide pool [Golgi apparatus] -> glucosylceramide pool [cytosol] | several | - | CERT1 | -
HMR_0768 | glucosylceramide pool [cytosol] -> glucosylceramide pool [endoplasmic reticulum] | several | - | CERT1 | -
HMR_1086 | leukotriene E4 [cytosol] -> leukotriene E4 [extracellular] | several | - | SLC22A10 | -
HMR_1086_REV: (reversible) | leukotriene E4 [extracellular] -> leukotriene E4 [cytosol] | several | - | SLC22A10 | -
HMR_1286 | leukotriene E4 [cytosol] -> leukotriene E4 [peroxisome] | several | - | - | -
HMR_3959 | O2- [cytosol] -> O2- [extracellular] | several | - | - | -
HMR_3959_REV: (reversible) | O2- [extracellular] -> O2- [cytosol] | several | - | - | -
HMR_8414 | O2- [cytosol] -> O2- [peroxisome] | several | - | - | -
HMR_8414_REV: (reversible) | O2- [peroxisome] -> O2- [cytosol] | several | - | - | -
HMR_8412 | O2- [cytosol] -> O2- [nucleus] | several | - | - | -
HMR_8412_REV: (reversible) | O2- [nucleus] -> O2- [cytosol] | several | - | - | -
HMR_4321 | fructose [cytosol] -> fructose [extracellular] | several | - | SLC2A9 or SLC2A11 or SLC2A8 or SLC2A5 or SLC2A2 or SLC2A7 or ENSG00000275744 | -
HMR_8872 | fructose [extracellular] + Na+ [extracellular] -> fructose [cytosol] + Na+ [cytosol] | several | - | SLC5A9 | -
HMR_4321_REV: (reversible) | fructose [extracellular] -> fructose [cytosol] | several | - | SLC2A9 or SLC2A11 or SLC2A8 or SLC2A5 or SLC2A2 or SLC2A7 or ENSG00000275744 | -
HMR_4845 | adenosine [extracellular] + Na+ [extracellular] -> adenosine [cytosol] + Na+ [cytosol] | several | - | SLC28A2 or SLC28A1 or SLC28A3 | -
HMR_5032 | adenosine [cytosol] -> adenosine [extracellular] | several | - | SLC29A1 or SLC29A4 or SLC29A2 | -
ADNCNT3tc: Adenosine Transport Cnt3 | adenosine [extracellular] + H+ [extracellular] -> adenosine [cytosol] + H+ [cytosol] | several | - | SLC29A4 or SLC28A3 | -
HMR_5031 | adenosine [cytosol] -> adenosine [mitochondria] | several | - | SLC29A1 | -
HMR_5031_REV: (reversible) | adenosine [mitochondria] -> adenosine [cytosol] | several | - | SLC29A1 | -
HMR_7714 | adenosine [cytosol] -> adenosine [lysosome] | several | - | SLC29A3 | -
HMR_7714_REV: (reversible) | adenosine [lysosome] -> adenosine [cytosol] | several | - | SLC29A3 | -
ADNCNT3tc_REV: Adenosine Transport Cnt3 (reversible) | adenosine [cytosol] + H+ [cytosol] -> adenosine [extracellular] + H+ [extracellular] | several | - | SLC29A4 or SLC28A3 | -
HMR_5032_REV: (reversible) | adenosine [extracellular] -> adenosine [cytosol] | several | - | SLC29A1 or SLC29A4 or SLC29A2 | -
HMR_4844No1: (No1) | adenosine [cytosol] + inosine [extracellular] + 6.6138e-11 prot_P49327 [extracellular] -> adenosine [extracellular] + inosine [cytosol] | several | - | FASN | -
HMR_4844_REVNo1: (reversible) (No1) | adenosine [extracellular] + inosine [cytosol] + 6.6138e-11 prot_P49327 [extracellular] -> adenosine [cytosol] + inosine [extracellular] | several | - | FASN | -
HMR_5042_REV: (reversible) | inosine [extracellular] -> inosine [cytosol] | several | - | SLC29A1 or SLC29A2 | -
HMR_5042 | inosine [cytosol] -> inosine [extracellular] | several | - | SLC29A1 or SLC29A2 | -
HMR_4847 | adenine [cytosol] -> adenine [extracellular] | several | - | SLC29A2 | -
HMR_4847_REV: (reversible) | adenine [extracellular] -> adenine [cytosol] | several | - | SLC29A2 | -
HMR_4848 | hypoxanthine [cytosol] -> hypoxanthine [extracellular] | several | - | SLC29A2 | -
HMR_4848_REV: (reversible) | hypoxanthine [extracellular] -> hypoxanthine [cytosol] | several | - | SLC29A2 | -
HMR_8754 | hypoxanthine [cytosol] -> hypoxanthine [peroxisome] | several | - | - | -
HMR_4858 | galactose [cytosol] -> galactose [extracellular] | several | - | SLC2A3 or SLC2A1 or SLC2A8 or SLC2A2 or SLC2A10 | -
HMR_8876 | galactose [extracellular] + Na+ [extracellular] -> galactose [cytosol] + Na+ [cytosol] | several | - | SLC5A9 | -
HMR_4858_REV: (reversible) | galactose [extracellular] -> galactose [cytosol] | several | - | SLC2A3 or SLC2A1 or SLC2A8 or SLC2A2 or SLC2A10 | -
HMR_4861 | inositol [cytosol] -> inositol [extracellular] | several | - | SLC2A13 | -
HMR_8911 | inositol [extracellular] + Na+ [extracellular] -> inositol [cytosol] + Na+ [cytosol] | several | - | SLC5A3 | -
HMR_4860 | inositol [cytosol] -> inositol [endoplasmic reticulum] | several | - | - | -
HMR_8912 | inositol [extracellular] + 2 Na+ [extracellular] -> inositol [cytosol] + 2 Na+ [cytosol] | several | - | SLC5A11 or SLC5A3 | -
HMR_9611 | H+ [extracellular] + inositol [extracellular] -> H+ [cytosol] + inositol [cytosol] | several | - | SLC2A13 | -
HMR_4861_REV: (reversible) | inositol [extracellular] -> inositol [cytosol] | several | - | SLC2A13 | -
HMR_4882 | uracil [cytosol] -> uracil [extracellular] | several | - | SLC29A2 | -
HMR_4882_REV: (reversible) | uracil [extracellular] -> uracil [cytosol] | several | - | SLC29A2 | -
HMR_4947 | UTP [cytosol] -> UTP [extracellular] | several | - | - | -
HMR_4947_REV: (reversible) | UTP [extracellular] -> UTP [cytosol] | several | - | - | -
arm_HMR_7796: (arm) | UTP -> pmet_HMR_7796 | cytosol | - | (NUP160 and NUP133 and NUP37 and NUP98 and NUP107 and NUP43 and NUP85) or NUP50 or NUP188 or NUP93 or NUP88 or NUP155 or NUP153 or NUP214 or NUP210 or NUP42 or NUP54 or NUP58 or NUP210L or RANBP2 or NUP205 or NUP35 or NUP62CL or NUP62 or LENG9 | -
HMR_7796No1: (No1) | pmet_HMR_7796 [cytosol] + 7.0146e-10 prot_P52948 [extracellular] + 7.0146e-10 prot_P57740 [extracellular] + 7.0146e-10 prot_Q12769 [extracellular] + 7.0146e-10 prot_Q8NFH3 [extracellular] + 7.0146e-10 prot_Q8NFH4 [extracellular] + 7.0146e-10 prot_Q8WUM0 [extracellular] + 7.0146e-10 prot_Q9BW27 [extracellular] -> UTP [nucleus] | several | - | NUP160 and NUP133 and NUP37 and NUP98 and NUP107 and NUP43 and NUP85 | -
arm_HMR_7796_REV: (reversible) (arm) | UTP -> pmet_HMR_7796_REV | nucleus | - | (NUP160 and NUP133 and NUP37 and NUP98 and NUP107 and NUP43 and NUP85) or NUP50 or NUP188 or NUP93 or NUP88 or NUP155 or NUP153 or NUP214 or NUP210 or NUP42 or NUP54 or NUP58 or NUP210L or RANBP2 or NUP205 or NUP35 or NUP62CL or NUP62 or LENG9 | -
HMR_7796_REVNo1: (reversible) (No1) | 7.0146e-10 prot_P52948 [extracellular] + 7.0146e-10 prot_P57740 [extracellular] + 7.0146e-10 prot_Q12769 [extracellular] + 7.0146e-10 prot_Q8NFH3 [extracellular] + 7.0146e-10 prot_Q8NFH4 [extracellular] + 7.0146e-10 prot_Q8WUM0 [extracellular] + 7.0146e-10 prot_Q9BW27 [extracellular] + pmet_HMR_7796_REV [nucleus] -> UTP [cytosol] | several | - | NUP160 and NUP133 and NUP37 and NUP98 and NUP107 and NUP43 and NUP85 | -
HMR_7796_REVNo2: (reversible) (No2) | 7.0146e-10 prot_Q9UKX7 [extracellular] + pmet_HMR_7796_REV [nucleus] -> UTP [cytosol] | several | - | NUP50 | -
HMR_7796_REVNo3: (reversible) (No3) | 7.0146e-10 prot_Q5SRE5 [extracellular] + pmet_HMR_7796_REV [nucleus] -> UTP [cytosol] | several | - | NUP188 | -
HMR_7796_REVNo4: (reversible) (No4) | 7.0146e-10 prot_Q8N1F7 [extracellular] + pmet_HMR_7796_REV [nucleus] -> UTP [cytosol] | several | - | NUP93 | -
HMR_7796_REVNo5: (reversible) (No5) | 7.0146e-10 prot_Q99567 [extracellular] + pmet_HMR_7796_REV [nucleus] -> UTP [cytosol] | several | - | NUP88 | -
HMR_7796_REVNo6: (reversible) (No6) | 7.0146e-10 prot_O75694 [extracellular] + pmet_HMR_7796_REV [nucleus] -> UTP [cytosol] | several | - | NUP155 | -
HMR_7796_REVNo7: (reversible) (No7) | 7.0146e-10 prot_P49790 [extracellular] + pmet_HMR_7796_REV [nucleus] -> UTP [cytosol] | several | - | NUP153 | -
HMR_7796_REVNo8: (reversible) (No8) | 7.0146e-10 prot_P35658 [extracellular] + pmet_HMR_7796_REV [nucleus] -> UTP [cytosol] | several | - | NUP214 | -
HMR_7796_REVNo9: (reversible) (No9) | 7.0146e-10 prot_Q8TEM1 [extracellular] + pmet_HMR_7796_REV [nucleus] -> UTP [cytosol] | several | - | NUP210 | -
HMR_7796_REVNo10: (reversible) (No10) | 7.0146e-10 prot_O15504 [extracellular] + pmet_HMR_7796_REV [nucleus] -> UTP [cytosol] | several | - | NUP42 | -
HMR_7796_REVNo11: (reversible) (No11) | 7.0146e-10 prot_Q7Z3B4 [extracellular] + pmet_HMR_7796_REV [nucleus] -> UTP [cytosol] | several | - | NUP54 | -
HMR_7796_REVNo12: (reversible) (No12) | 7.0146e-10 prot_Q9BVL2 [extracellular] + pmet_HMR_7796_REV [nucleus] -> UTP [cytosol] | several | - | NUP58 | -
HMR_7796_REVNo13: (reversible) (No13) | 7.0146e-10 prot_Q5VU65 [extracellular] + pmet_HMR_7796_REV [nucleus] -> UTP [cytosol] | several | - | NUP210L | -
HMR_7796_REVNo14: (reversible) (No14) | 1.4245e-05 prot_P49792 [extracellular] + pmet_HMR_7796_REV [nucleus] -> UTP [cytosol] | several | - | RANBP2 | -
HMR_7796_REVNo15: (reversible) (No15) | 7.0146e-10 prot_Q92621 [extracellular] + pmet_HMR_7796_REV [nucleus] -> UTP [cytosol] | several | - | NUP205 | -
HMR_7796_REVNo16: (reversible) (No16) | 7.0146e-10 prot_Q8NFH5 [extracellular] + pmet_HMR_7796_REV [nucleus] -> UTP [cytosol] | several | - | NUP35 | -
HMR_7796_REVNo17: (reversible) (No17) | 7.0146e-10 prot_Q9H1M0 [extracellular] + pmet_HMR_7796_REV [nucleus] -> UTP [cytosol] | several | - | NUP62CL | -
HMR_7796_REVNo18: (reversible) (No18) | 7.0146e-10 prot_P37198 [extracellular] + pmet_HMR_7796_REV [nucleus] -> UTP [cytosol] | several | - | NUP62 | -
HMR_7796No2: (No2) | pmet_HMR_7796 [cytosol] + 7.0146e-10 prot_Q9UKX7 [extracellular] -> UTP [nucleus] | several | - | NUP50 | -
HMR_7796No3: (No3) | pmet_HMR_7796 [cytosol] + 7.0146e-10 prot_Q5SRE5 [extracellular] -> UTP [nucleus] | several | - | NUP188 | -
HMR_7796No4: (No4) | pmet_HMR_7796 [cytosol] + 7.0146e-10 prot_Q8N1F7 [extracellular] -> UTP [nucleus] | several | - | NUP93 | -
HMR_7796No5: (No5) | pmet_HMR_7796 [cytosol] + 7.0146e-10 prot_Q99567 [extracellular] -> UTP [nucleus] | several | - | NUP88 | -
HMR_7796No6: (No6) | pmet_HMR_7796 [cytosol] + 7.0146e-10 prot_O75694 [extracellular] -> UTP [nucleus] | several | - | NUP155 | -
HMR_7796No7: (No7) | pmet_HMR_7796 [cytosol] + 7.0146e-10 prot_P49790 [extracellular] -> UTP [nucleus] | several | - | NUP153 | -
HMR_7796No8: (No8) | pmet_HMR_7796 [cytosol] + 7.0146e-10 prot_P35658 [extracellular] -> UTP [nucleus] | several | - | NUP214 | -
HMR_7796No9: (No9) | pmet_HMR_7796 [cytosol] + 7.0146e-10 prot_Q8TEM1 [extracellular] -> UTP [nucleus] | several | - | NUP210 | -
HMR_7796No10: (No10) | pmet_HMR_7796 [cytosol] + 7.0146e-10 prot_O15504 [extracellular] -> UTP [nucleus] | several | - | NUP42 | -
HMR_7796No11: (No11) | pmet_HMR_7796 [cytosol] + 7.0146e-10 prot_Q7Z3B4 [extracellular] -> UTP [nucleus] | several | - | NUP54 | -
HMR_7796No12: (No12) | pmet_HMR_7796 [cytosol] + 7.0146e-10 prot_Q9BVL2 [extracellular] -> UTP [nucleus] | several | - | NUP58 | -
HMR_7796No13: (No13) | pmet_HMR_7796 [cytosol] + 7.0146e-10 prot_Q5VU65 [extracellular] -> UTP [nucleus] | several | - | NUP210L | -
HMR_7796No14: (No14) | pmet_HMR_7796 [cytosol] + 1.4245e-05 prot_P49792 [extracellular] -> UTP [nucleus] | several | - | RANBP2 | -
HMR_7796No15: (No15) | pmet_HMR_7796 [cytosol] + 7.0146e-10 prot_Q92621 [extracellular] -> UTP [nucleus] | several | - | NUP205 | -
HMR_7796No16: (No16) | pmet_HMR_7796 [cytosol] + 7.0146e-10 prot_Q8NFH5 [extracellular] -> UTP [nucleus] | several | - | NUP35 | -
HMR_7796No17: (No17) | pmet_HMR_7796 [cytosol] + 7.0146e-10 prot_Q9H1M0 [extracellular] -> UTP [nucleus] | several | - | NUP62CL | -
HMR_7796No18: (No18) | pmet_HMR_7796 [cytosol] + 7.0146e-10 prot_P37198 [extracellular] -> UTP [nucleus] | several | - | NUP62 | -
HMR_4949 | urea [cytosol] -> urea [extracellular] | several | - | AQP9 or SLC14A2 or SLC14A1 or ENSG00000285096 | -
HMR_4949_REV: (reversible) | urea [extracellular] -> urea [cytosol] | several | - | AQP9 or SLC14A2 or SLC14A1 or ENSG00000285096 | -
HMR_4951 | urea [cytosol] -> urea [mitochondria] | several | - | AQP9 | -
HMR_4951_REV: (reversible) | urea [mitochondria] -> urea [cytosol] | several | - | AQP9 | -
HMR_4954 | choline [cytosol] -> choline [extracellular] | several | - | SLC44A1 or SLC22A2 or SLC44A2 or SLC44A5 or SLC44A3 or SLC22A1 or SLC22A5 or SLC44A4 or ENSG00000206378 or ENSG00000228263 or ENSG00000229077 or ENSG00000231479 or ENSG00000232180 or ENSG00000235336 | -
HMR_4954_REV: (reversible) | choline [extracellular] -> choline [cytosol] | several | - | SLC44A1 or SLC22A2 or SLC44A2 or SLC44A5 or SLC44A3 or SLC22A1 or SLC22A5 or SLC44A4 or ENSG00000206378 or ENSG00000228263 or ENSG00000229077 or ENSG00000231479 or ENSG00000232180 or ENSG00000235336 | -
HMR_4980 | thymine [cytosol] -> thymine [extracellular] | several | - | SLC29A2 | -
HMR_4980_REV: (reversible) | thymine [extracellular] -> thymine [cytosol] | several | - | SLC29A2 | -
HMR_4979 | thymine [cytosol] -> thymine [mitochondria] | several | - | - | -
HMR_4983 | Na+ [extracellular] + thymidine [extracellular] -> Na+ [cytosol] + thymidine [cytosol] | several | - | SLC28A1 | -
HMR_5034 | thymidine [cytosol] -> thymidine [extracellular] | several | - | SLC29A1 or SLC29A2 | -
HMR_5034_REV: (reversible) | thymidine [extracellular] -> thymidine [cytosol] | several | - | SLC29A1 or SLC29A2 | -
HMR_5033 | thymidine [cytosol] -> thymidine [mitochondria] | several | - | SLC29A1 | -
HMR_5033_REV: (reversible) | thymidine [mitochondria] -> thymidine [cytosol] | several | - | SLC29A1 | -
HMR_7726 | thymidine [cytosol] -> thymidine [lysosome] | several | - | SLC29A3 | -
HMR_7726_REV: (reversible) | thymidine [lysosome] -> thymidine [cytosol] | several | - | SLC29A3 | -
HMR_4985 | guanine [cytosol] -> guanine [extracellular] | several | - | SLC29A2 | -
HMR_4985_REV: (reversible) | guanine [extracellular] -> guanine [cytosol] | several | - | SLC29A2 | -
HMR_4992 | creatine [cytosol] -> creatine [extracellular] | several | - | SLC6A8 | -
HMR_8429 | creatine [extracellular] + 2 Na+ [extracellular] -> creatine [cytosol] + 2 Na+ [cytosol] | several | - | SLC6A8 | -
HMR_4992_REV: (reversible) | creatine [extracellular] -> creatine [cytosol] | several | - | SLC6A8 | -
HMR_4994 | spermidine [cytosol] -> spermidine [extracellular] | several | - | SLC22A1 | -
HMR_4994_REV: (reversible) | spermidine [extracellular] -> spermidine [cytosol] | several | - | SLC22A1 | -
HMR_4999 | histamine [cytosol] -> histamine [extracellular] | several | - | SLC22A2 or SLC22A3 or SLC22A1 | -
HMR_4999_REV: (reversible) | histamine [extracellular] -> histamine [cytosol] | several | - | SLC22A2 or SLC22A3 or SLC22A1 | -
SAMHISTAeNo1: S-Adenosyl-L-Methionine:Histamine N-Tele-Methyltransferase, Extracellular (No1) | histamine + SAM + 5.008e-05 prot_P50135 -> H+ + SAH + N-methylhistamine | extracellular | - | HNMT | -
MHISTAte_REV: Facilitated Diffusion Through Uniport Oct1 into Extracellular Space (reversible) | N-methylhistamine [extracellular] -> N-methylhistamine [cytosol] | several | 3.6.3.44 | SLC22A3 | -
MHISTAte: Facilitated Diffusion Through Uniport Oct1 into Extracellular Space | N-methylhistamine [cytosol] -> N-methylhistamine [extracellular] | several | 3.6.3.44 | SLC22A3 | -
HMR_5000 | ethanol [cytosol] -> ethanol [extracellular] | several | - | - | -
HMR_5000_REV: (reversible) | ethanol [extracellular] -> ethanol [cytosol] | several | - | - | -
HMR_8756 | ethanol [cytosol] -> ethanol [peroxisome] | several | - | - | -
HMR_8756_REV: (reversible) | ethanol [peroxisome] -> ethanol [cytosol] | several | - | - | -
HMR_5003 | cytidine [cytosol] -> cytidine [extracellular] | several | - | SLC29A1 or SLC29A2 | -
HMR_5038 | cytidine [extracellular] + Na+ [extracellular] -> cytidine [cytosol] + Na+ [cytosol] | several | - | SLC28A1 | -
HMR_7722 | cytidine [cytosol] -> cytidine [lysosome] | several | - | SLC29A3 | -
HMR_7722_REV: (reversible) | cytidine [lysosome] -> cytidine [cytosol] | several | - | SLC29A3 | -
HMR_5003_REV: (reversible) | cytidine [extracellular] -> cytidine [cytosol] | several | - | SLC29A1 or SLC29A2 | -
HMR_5008 | deoxyuridine [cytosol] -> deoxyuridine [extracellular] | several | - | SLC29A1 or SLC29A2 | -
HMR_6352 | deoxyuridine [extracellular] + Na+ [extracellular] -> deoxyuridine [cytosol] + Na+ [cytosol] | several | - | SLC28A2 or SLC28A1 or SLC28A3 | -
HMR_5008_REV: (reversible) | deoxyuridine [extracellular] -> deoxyuridine [cytosol] | several | - | SLC29A1 or SLC29A2 | -
HMR_5010 | pyridoxamine [cytosol] -> pyridoxamine [extracellular] | several | - | - | -
HMR_5010_REV: (reversible) | pyridoxamine [extracellular] -> pyridoxamine [cytosol] | several | - | - | -
HMR_5013 | spermine [cytosol] -> spermine [extracellular] | several | - | SLC22A1 | -
HMR_5013_REV: (reversible) | spermine [extracellular] -> spermine [cytosol] | several | - | SLC22A1 | -
HMR_6928 | spermine [cytosol] -> spermine [peroxisome] | several | - | - | -
HMR_6928_REV: (reversible) | spermine [peroxisome] -> spermine [cytosol] | several | - | - | -
HMR_5029 | glucose [cytosol] -> glucose [extracellular] | several | - | SLC2A3 or SLC2A9 or SLC2A1 or SLC2A11 or SLC2A8 or SLC5A2 or SLC2A5 or SLC2A12 or SLC2A6 or SLC2A2 or SLC2A14 or SLC2A4 or SLC2A7 or SLC2A10 or ENSG00000275744 or ENSG00000281165 | -
HMR_5450 | glucose [extracellular] + Na+ [extracellular] -> glucose [cytosol] + Na+ [cytosol] | several | - | SLC5A9 or SLC5A2 or SLC5A12 or SLC5A10 or SLC5A11 | -
HMR_7675 | glucose [cytosol] -> glucose [Golgi apparatus] | several | - | SLC2A1 | -
HMR_7675_REV: (reversible) | glucose [Golgi apparatus] -> glucose [cytosol] | several | - | SLC2A1 | -
HMR_5027 | glucose [cytosol] -> glucose [endoplasmic reticulum] | several | - | SLC2A1 | -
HMR_5027_REV: (reversible) | glucose [endoplasmic reticulum] -> glucose [cytosol] | several | - | SLC2A1 | -
HMR_5029_REV: (reversible) | glucose [extracellular] -> glucose [cytosol] | several | - | SLC2A3 or SLC2A9 or SLC2A1 or SLC2A11 or SLC2A8 or SLC5A2 or SLC2A5 or SLC2A12 or SLC2A6 or SLC2A2 or SLC2A14 or SLC2A4 or SLC2A7 or SLC2A10 or ENSG00000275744 or ENSG00000281165 | -
HMR_5035 | uridine [cytosol] -> uridine [extracellular] | several | - | SLC29A1 or SLC29A2 | -
HMR_6351 | Na+ [extracellular] + uridine [extracellular] -> Na+ [cytosol] + uridine [cytosol] | several | - | SLC28A2 or SLC28A1 | -
HMR_7719 | uridine [cytosol] -> uridine [mitochondria] | several | - | SLC29A1 | -
HMR_7719_REV: (reversible) | uridine [mitochondria] -> uridine [cytosol] | several | - | SLC29A1 | -
HMR_7718 | uridine [cytosol] -> uridine [lysosome] | several | - | SLC29A3 | -
HMR_7718_REV: (reversible) | uridine [lysosome] -> uridine [cytosol] | several | - | SLC29A3 | -